Cardiolipin Biosynthesis CL(16:0/22:5(7Z,10Z,13Z,16Z,19Z)/18:4(6Z,9Z,12Z,15Z)/18:0) (SMP0282376)

Organism: Mus musculus
Category: Metabolite Pathway / Metabolic

Summary:
Cardiolipin (CL) is an important component of the inner mitochondrial membrane where it constitutes about 20% of the total lipid composition. It is essential for the optimal function of numerous enzymes that are involved in mitochondrial energy metabolism (Wikipedia). Cardiolipin biosynthesis occurs mainly in the mitochondria, but there also exists an alternative synthesis route for CDP-diacylglycerol that takes place in the endoplasmic reticulum. This second route may supplement this pathway. All membrane-localized enzymes are coloured dark green in the image. First, dihydroxyacetone phosphate (or glycerone phosphate) from glycolysis is used by the cytosolic enzyme glycerol-3-phosphate dehydrogenase [NAD(+)] to synthesize sn-glycerol 3-phosphate. Second, the mitochondrial outer membrane enzyme glycerol-3-phosphate acyltransferase esterifies an acyl-group to the sn-1 position of sn-glycerol 3-phosphate to form 1-acyl-sn-glycerol 3-phosphate (lysophosphatidic acid or LPA). Third, the enzyme 1-acyl-sn-glycerol-3-phosphate acyltransferase converts LPA into phosphatidic acid (PA or 1,2-diacyl-sn-glycerol 3-phosphate) by esterifying an acyl-group to the sn-2 position of the glycerol backbone. PA is then transferred to the inner mitochondrial membrane to continue cardiolipin synthesis. Fourth, magnesium-dependent phosphatidate cytidylyltransferase catalyzes the conversion of PA into CDP-diacylglycerol. Fifth, CDP-diacylglycerol--glycerol-3-phosphate 3-phosphatidyltransferase synthesizes phosphatidylglycerophosphate (PGP). Sixth, phosphatidylglycerophosphatase and protein-tyrosine phosphatase dephosphorylates PGP to form phosphatidylglycerol (PG). Last, cardiolipin synthase catalyzes the synthesis of cardiolipin by transferring a phosphatidyl group from a second CDP-diacylglycerol to PG. It requires a divalent metal cation cofactor.

Reactions among these elements:
1. Dihydroxyacetone phosphate + NADH => Glycerol 3-phosphate + NAD; catalyst: Glycerol-3-phosphate dehydrogenase [NAD(+)], cytoplasmic (Gpd1)
2. LysoPA(16:0/0:0) + Clupanodonoyl-CoA => PA(16:0/22:5(7Z,10Z,13Z,16Z,19Z)) + Coenzyme A; catalyst: 1-Acyl-sn-glycerol-3-phosphate acyltransferase epsilon (Agpat5)
3. Cytidine triphosphate + PA(16:0/22:5(7Z,10Z,13Z,16Z,19Z)) => Pyrophosphate + CDP-DG(16:0/22:5(7Z,10Z,13Z,16Z,19Z)); catalyst: Phosphatidate cytidylyltransferase 2 (Cds2)
4. CDP-DG(16:0/22:5(7Z,10Z,13Z,16Z,19Z)) + Glycerol 3-phosphate => PGP(16:0/22:5(7Z,10Z,13Z,16Z,19Z)) + Cytidine monophosphate; catalyst: CDP-diacylglycerol--glycerol-3-phosphate 3-phosphatidyltransferase, mitochondrial (Pgs1)

Proteins:
Glycerol-3-phosphate dehydrogenase [NAD(+)], cytoplasmic (Gpd1, P13707); Glycerol-3-phosphate dehydrogenase [NAD(+)], cytoplasmic (Gpd1, Q5DTS5); 1-Acyl-sn-glycerol-3-phosphate acyltransferase epsilon (Agpat5, Q9D1E8); 1-acyl-sn-glycerol-3-phosphate acyltransferase epsilon (Agpat5, Q8CGN6); Phosphatidate cytidylyltransferase 2 (Cds2, Q99L43); Phosphatidate cytidylyltransferase 2 (Cds2, Q6NSU1); CDP-diacylglycerol--glycerol-3-phosphate 3-phosphatidyltransferase, mitochondrial (Pgs1, Q8BHF7); CDP-diacylglycerol--glycerol-3-phosphate 3-phosphatidyltransferase, mitochondrial (Pgs1, Q8R4R7); Phosphatidylglycerophosphatase and protein-tyrosine phosphatase 1 (Ptpmt1, Q66GT5); Phosphatidylglycerophosphatase and protein-tyrosine phosphatase 1 (Ptpmt1, Q9D622); Glycerol-3-phosphate acyltransferase; Cardiolipin synthase

Genes in the diagram:
Gpam, Crls1

Metabolites:
CDP-DG(16:0/22:5(7Z,10Z,13Z,16Z,19Z)); Clupanodonoyl-CoA; Coenzyme A; Cytidine monophosphate; Cytidine triphosphate; Dihydroxyacetone phosphate; Glycerol 3-phosphate; Hydrogen Ion; LysoPA(16:0/0:0); NAD; NADH; PA(16:0/22:5(7Z,10Z,13Z,16Z,19Z)); PG(16:0/16:0); PGP(16:0/22:5(7Z,10Z,13Z,16Z,19Z)); Phosphate; Pyrophosphate; Water

References:
PMID 3027100, PMID 3755721, PMID 3015943, PMID 1721057, PMID 16682971, PMID 16141072